One subsystem of Bifidobacterium_adolescentis_ATCC_15703_BiGG (Anna-cell/mimeco), a genome-scale metabolic model of Bifidobacterium adolescentis ATCC 15703: 4 reactions and 6 genes.
The model file names no subsystems; reactions are grouped by the subsystem or pathway that their identifiers have in BiGG, VMH, KEGG or MetaCyc, so a group may be only a fragment of its pathway.

reaction | equation | compartment | EC | gene rule | PMID
Lacaldehyde reductase (R-propane-1,2-diol forming) | H+ + D-Lactaldehyde + NADH <=> (R)-Propane-1,2-diol + NAD+ | cytosol | 1.1.1.77 | fucO [WP_003808254_1] | -
Methylglyoxal synthase | Dihydroxyacetone phosphate => Methylglyoxal + Phosphate | cytosol | 4.2.3.3 | BAD_RS01950 [WP_011742848_1] (can also be spontaneous) | -
Aldose reductase (methylglyoxal) | H+ + Methylglyoxal + NADPH => Acetol + NADP+ | cytosol | 1.1.1.- | BAD_RS00505 [WP_011742640_1] or BAD_RS04675 [WP_011743237_1] or BAD_RS07375 [WP_011743693_1] or WP_080505113.1 | -
L-Lactaldehyde:NADP+ 1-oxidoreductase | H+ + Methylglyoxal + NADPH => L-Lactaldehyde + NADP+ | cytosol | 1.2.1.49 | - | -

Genes: BAD_RS00505, BAD_RS04675, BAD_RS07375, WP_080505113.1, fucO, BAD_RS01950

Subsystem: Methylglyoxal Metabolism